Fatty acid biosynthesis in Saccharomyces cerevisiae S288C
Subsystem of The Consensus Genome-Scale Metabolic Model of Yeast (hongzhonglu/digital_cell_course), a genome-scale metabolic model of Saccharomyces cerevisiae S288C. It holds 16 reactions and 8 genes.

reaction | equation | compartment | EC | gene rule | PMID
acetyl-CoA carboxylase, reaction | acetyl-CoA + ATP + bicarbonate => ADP + H+ + malonyl-CoA + phosphate | cytoplasm | 6.3.4.14 | BPL1 and ACC1 | -
fatty-acyl-CoA synthase (n-C16:0CoA) | acetyl-CoA + 21 H+ + 7 malonyl-CoA + 14 NADPH => 7 CO2 + 7 CoA + 7 H2O + 14 NADP(+) + palmitoyl-CoA | cytoplasm | 2.3.1.86 | FAS1 and FAS2 | 22345606
fatty-acyl-CoA synthase (n-C18:0CoA) | acetyl-CoA + 24 H+ + 8 malonyl-CoA + 16 NADPH => 8 CO2 + 8 CoA + 8 H2O + 16 NADP(+) + stearoyl-CoA | cytoplasm | 2.3.1.86 | FAS1 and FAS2 | 22345606
fatty-acid--CoA ligase (dodecanoate), ER membrane | CoA + ATP + laurate <=> lauroyl-CoA + AMP + diphosphate | endoplasmic reticulum membrane | 6.2.1.3 | FAA1 | 22345606
fatty-acid--CoA ligase (tetradecanoate), ER membrane | CoA + ATP + myristate <=> myristoyl-CoA + AMP + diphosphate | endoplasmic reticulum membrane | 6.2.1.3 | FAA4 or FAA1 | 22345606
fatty-acid--CoA ligase (hexadecanoate), ER membrane | CoA + ATP + palmitate <=> palmitoyl-CoA + AMP + diphosphate | endoplasmic reticulum membrane | 6.2.1.3 | FAA4 or FAA1 | 22345606
fatty-acid--CoA ligase (hexadecenoate), ER membrane | CoA + ATP + palmitoleate <=> palmitoleoyl-CoA(4-) + AMP + diphosphate | endoplasmic reticulum membrane | 6.2.1.3 | FAA4 or FAA1 | 22345606
fatty-acid--CoA ligase (octadecanoate), ER membrane | CoA + ATP + stearate <=> stearoyl-CoA + AMP + diphosphate | endoplasmic reticulum membrane | 6.2.1.3 | FAA4 or FAA1 | 22345606
fatty-acid--CoA ligase (octadecenoate), ER membrane | CoA + ATP + oleate <=> oleoyl-CoA + AMP + diphosphate | endoplasmic reticulum membrane | 6.2.1.3 | FAA4 or FAA1 | 22345606
fatty-acid--CoA ligase (dodecanoate), lipid particle | CoA + ATP + laurate <=> diphosphate + AMP + lauroyl-CoA | lipid particle | 6.2.1.3 | FAA1 | 22345606
fatty-acid--CoA ligase (tetradecanoate), lipid particle | CoA + ATP + myristate <=> diphosphate + AMP + myristoyl-CoA | lipid particle | 6.2.1.3 | FAA4 or FAA1 | 22345606
fatty-acid--CoA ligase (hexadecanoate), lipid particle | CoA + ATP + palmitate <=> diphosphate + AMP + palmitoyl-CoA | lipid particle | 6.2.1.3 | FAA4 or FAA1 | 22345606
fatty-acid--CoA ligase (hexadecenoate), lipid particle | CoA + ATP + palmitoleate <=> diphosphate + AMP + palmitoleoyl-CoA(4-) | lipid particle | 6.2.1.3 | FAA4 or FAA1 | 22345606
fatty-acid--CoA ligase (octadecanoate), lipid particle | CoA + ATP + stearate <=> diphosphate + AMP + stearoyl-CoA | lipid particle | 6.2.1.3 | FAA4 or FAA1 | 22345606
fatty-acid--CoA ligase (octadecenoate), lipid particle | CoA + ATP + oleate <=> diphosphate + AMP + oleoyl-CoA | lipid particle | 6.2.1.3 | FAA4 or FAA1 | 22345606
long-chain-fatty-acid---CoA ligase | ATP + CoA + (9Z,12Z)-octadecadienoate => AMP + diphosphate + trans-2,cis-9-octadecadienoyl-CoA | cytoplasm | 6.2.1.3 | FAA1 or FAA2 or FAA4 or FAA3 | -